Fatty Acid Metabolism in Mus musculus
Subsystem of RAW264_7_withacetate_lactate (mabouelkheirdepauw/modelwithlactateandacetate), a genome-scale metabolic model of Mus musculus. It holds 5 reactions and 5 genes.

reaction | equation | compartment | EC | gene rule | PMID
Acyl CoA oxidase  hexadecanoyl CoA   peroxisomal | O2 + Palmitoyl-CoA (n-C16:0CoA) => Hydrogen peroxide + trans-Hexadec-2-enoyl-CoA | peroxisome | - | (Acox1) or (Acox1) | -
Carnitine O aceyltransferase  mitochondrial | O-Acetylcarnitine + CoA <=> Acetyl-CoA + L-Carnitine | mitochondrion | 2.3.1.7 | Crat | -
Carnitine O acetyltransferase  reverse direction  peroxisomal | Acetyl-CoA + L-Carnitine <=> O-Acetylcarnitine + CoA | peroxisome | 2.3.1.7 | Crat | -
Acetyl-CoA carboxylase | Acetyl-CoA + ATP + Bicarbonate => ADP + H+ + Malonyl-CoA + Phosphate | cytoplasm | 6.4.1.2 | (Acaca and Acacb) or (Acaca) or (Acacb and Acaca) or (Acacb and Acaca) or (Acaca) or (Acaca and Acacb) or (Acaca) or (Acaca) or (Acaca and Acacb) or (Acaca) | -
Malonyl-CoA Decarboxylase cytoplasmic | H+ + Malonyl-CoA => Acetyl-CoA + CO2 | cytoplasm | 4.1.1.9 | Mlycd | -